One subsystem of JX_bin_7_pep (JianfengLiu1/Biohydrogen_GEMs_iMeta), a genome-scale metabolic model of an organism or community that the file does not name: 8 reactions and 2 genes.
The model file names no subsystems; reactions are grouped by the subsystem or pathway that their identifiers have in BiGG, VMH, KEGG or MetaCyc, so a group may be only a fragment of its pathway.

1. NADH hydratase
   H2O + NADH => (R)-NADHX  (cytosol)
   Genes: JX_bin_7_GM000791 (can also be spontaneous)

2. NADHX epimerase
   Adenosine 5'-(3-{5-[(2S)-5-carbamoyl-2-hydroxy-3,4-dihydropyridin-1-yl]-5-deoxy-?-D-ribofuranosyl} dihydrogen diphosphate) <=> (R)-NADHX  (cytosol)
   Genes: JX_bin_7_GM000608

3. NADH hydratase
   H2O + NADH => Adenosine 5'-(3-{5-[(2S)-5-carbamoyl-2-hydroxy-3,4-dihydropyridin-1-yl]-5-deoxy-?-D-ribofuranosyl} dihydrogen diphosphate)  (cytosol)
   Genes: JX_bin_7_GM000791 (can also be spontaneous)

4. NADHX dehydratase
   ADP + Adenosine 5'-(3-{5-[(2S)-5-carbamoyl-2-hydroxy-3,4-dihydropyridin-1-yl]-5-deoxy-?-D-ribofuranosyl} dihydrogen diphosphate) => AMP + H+ + NADH + Phosphate  (cytosol)
   Genes: JX_bin_7_GM000608

5. NADPH hydratase
   H2O + NADPH => (R)-NADPHX  (cytosol)
   Genes: JX_bin_7_GM000791 (can also be spontaneous)

6. NADPHX epimerase
   (R)-NADPHX <=> (S)-NADPHX  (cytosol)
   Genes: JX_bin_7_GM000608

7. NADPHX dehydratase
   ADP + (S)-NADPHX => AMP + H+ + NADPH + Phosphate  (cytosol)
   Genes: JX_bin_7_GM000608

8. NADPH hydratase
   H2O + NADPH => (S)-NADPHX  (cytosol)
   Genes: JX_bin_7_GM000791 (can also be spontaneous)

Genes: JX_bin_7_GM000791, JX_bin_7_GM000608

Subsystem: Metabolite Repair